Cyanoamino acid metabolism in an organism or community that the file does not name
Subsystem of 1121114.32.PATRIC.KEGGprot.bhi (csbl/cdifficile_diet_interactions), a genome-scale metabolic model of an organism or community that the file does not name. It holds 7 reactions and 17 genes.
The model file names no subsystems; reactions are grouped by the subsystem or pathway that their identifiers have in BiGG, VMH, KEGG or MetaCyc, so a group may be only a fragment of its pathway.
Gene identifiers with a prefix, such as bpro:PMF13cell1_01365, appear to be sequence matches in KEGG and can belong to other species.

1. (R)-Prunasin beta-D-glucohydrolase (rxn15343_c), EC 3.2.1.118
   H2O + (R)-Prunasin <-> Mandelonitrile + ALPHA-D-GLUCOSE  (cytosol)
   Genes: bpro:PMF13cell1_01365 or bpro:PMF13cell1_00941 or bpro:PMF13cell1_01599 or tle:Tlet_1036 or lpk:LACPI_0678 or bpro:PMF13cell1_01824 or xhy:FZ025_16700 or bpro:PMF13cell1_05049 or now:GBF35_11770 or bpro:PMF13cell1_03439 or noa:BKM31_32915 or bpro:PMF13cell1_00380 or pfla:Pflav_048140 or salh:HMF8227_00894

2. amygdalin beta-glucosidase (rxn15387_c), EC 3.2.1.117
   (R)-Prunasin + ALPHA-D-GLUCOSE <-> (R)-Amygdalin + H2O  (cytosol)
   Genes: bpro:PMF13cell1_01365 or bpro:PMF13cell1_00941 or bpro:PMF13cell1_01599 or tle:Tlet_1036 or lpk:LACPI_0678 or bpro:PMF13cell1_01824 or xhy:FZ025_16700 or bpro:PMF13cell1_05049 or now:GBF35_11770 or bpro:PMF13cell1_03439 or noa:BKM31_32915 or bpro:PMF13cell1_00380 or pfla:Pflav_048140 or salh:HMF8227_00894

3. rxn40387_c
   UDP-glucose + (R)-Prunasin <-> UDP + (R)-Amygdalin  (cytosol)

4. alpha-Aminopropiononitrile aminohydrolase (rxn15410_c), EC 3.5.5.1
   alpha-Aminopropiononitrile + 2 H2O + H+ <-> NH3 + D-Alanine  (cytosol)
   Genes: ges:VT84_22790

5. gamma-Amino-gamma-cyanobutanoate aminohydrolase (rxn15274_c), EC 3.5.5.1
   4-Amino-4-cyanobutanoic acid + 2 H2O <-> NH3 + D-Glutamate  (cytosol)
   Genes: ges:VT84_22790

6. (5-Glutamyl)-peptide:amino-acid 5-glutamyltransferase (rxn02791_c), EC 2.3.2.2
   L-3-Cyanoalanine + L-Glutamate <-> gamma-Glutamyl-beta-cyanoalanine + H2O  (cytosol)
   Genes: hpaz:K756_11830

7. Formamidase (rxn33524_c), EC 3.5.1.49
   Formamide + H2O -> NH3 + Formate  (cytosol)
   Genes: bpro:PMF13cell1_01091

Genes: bpro:PMF13cell1_01365, bpro:PMF13cell1_00941, bpro:PMF13cell1_01599, tle:Tlet_1036, lpk:LACPI_0678, bpro:PMF13cell1_01824, xhy:FZ025_16700, bpro:PMF13cell1_05049, now:GBF35_11770, bpro:PMF13cell1_03439, noa:BKM31_32915, bpro:PMF13cell1_00380, pfla:Pflav_048140, salh:HMF8227_00894, ges:VT84_22790, hpaz:K756_11830, bpro:PMF13cell1_01091